# De Novo Triacylglycerol Biosynthesis TG(14:0/18:1(9Z)/20:2(11Z,14Z)) (SMP0072841, PW073857)

Organism: Bos taurus
Category: Metabolic
Propagated by homology from PW033322

## Description
A triglyceride (TG, triacylglycerol, TAG, or triacylglyceride) is an ester derived from glycerol and three fatty acids. Triglycerides are the main constituents of body fat in humans and other animals, as well as vegetable fat. They are also present in the blood to enable the bidirectional transference of adipose fat and blood glucose from the liver, and are a major component of human skin oils (Wikipedia). De novo biosynthesis of triglycerides is also known as the phosphatidic acid pathway, and it is mainly associated with the liver and adipose tissue. All membrane-localized enzymes are coloured dark green in the image. First, dihydroxyacetone phosphate (or glycerone phosphate) from glycolysis is used by the cytosolic enzyme glycerol-3-phosphate dehydrogenase [NAD(+)] to synthesize sn-glycerol 3-phosphate. Second, the mitochondrial outer membrane enzyme glycerol-3-phosphate acyltransferase esterifies an acyl-group to the sn-1 position of sn-glycerol 3-phosphate to form 1-acyl-sn-glycerol 3-phosphate (lysophosphatidic acid or LPA). The next three steps are localized to the endoplasmic reticulum membrane. The enzyme 1-acyl-sn-glycerol-3-phosphate acyltransferase converts LPA into phosphatidic acid (1,2-diacyl-sn-glycerol 3-phosphate) by esterifying an acyl-group to the sn-2 position of the glycerol backbone. Next, magnesium-dependent phosphatidate phosphatase catalyzes the conversion of phosphatidic acid into diacylglycerol. Last, the enzyme diacylglycerol O-acyltransferase synthesizes triacylglycerol from diacylglycerol and a fatty acyl-CoA.

## Reactions
1. NADH + Dihydroxyacetone phosphate + Hydrogen Ion => NAD + Glycerol 3-phosphate; catalysed by Glycerol-3-phosphate dehydrogenase [NAD(+)], cytoplasmic (GPD1)
2. Tetradecanoyl-CoA + Glycerol 3-phosphate => Coenzyme A + LPA(14:0/0:0); catalysed by Dihydroxyacetone phosphate acyltransferase (GNPAT)
3. Transport: LPA(14:0/0:0) [Mitochondrial Outer Membrane] => LPA(14:0/0:0) [Endoplasmic Reticulum Membrane]
4. Oleoyl-CoA + LPA(14:0/0:0) => Coenzyme A + PA(14:0/18:1(9Z)); catalysed by 1-acyl-sn-glycerol-3-phosphate acyltransferase alpha (AGPAT1)
5. Water + PA(14:0/18:1(9Z)) => DG(14:0/18:1(9Z)/0:0) + Phosphate; catalysed by Lipin 1 (LPIN1)
6. DG(14:0/18:1(9Z)/0:0) + Eicosadienoyl-CoA => Coenzyme A + TG(14:0/18:1(9Z)/20:2(11Z,14Z)); catalysed by Diacylglycerol O-acyltransferase 1 (DGAT1)

## Linked pathways
Glycolysis via Dihydroxyacetone phosphate

## Proteins
Glycerol-3-phosphate dehydrogenase [NAD(+)], cytoplasmic (GPD1, Q5EA88); Dihydroxyacetone phosphate acyltransferase (GNPAT, A4IF87); Lipin 1 (LPIN1, E1BPE8); Diacylglycerol O-acyltransferase 1 (DGAT1, Q8MK44); 1-acyl-sn-glycerol-3-phosphate acyltransferase alpha (AGPAT1, Q95JH2)

## Metabolites
Coenzyme A; DG(14:0/18:1(9Z)/0:0); Dihydroxyacetone phosphate; Eicosadienoyl-CoA; Glycerol 3-phosphate; Hydrogen Ion; LPA(14:0/0:0); NAD; NADH; Oleoyl-CoA; PA(14:0/18:1(9Z)); Phosphate; TG(14:0/18:1(9Z)/20:2(11Z,14Z)); Tetradecanoyl-CoA; Water

## References
PMID 8944226